EMBL GEMs Enterorhabdus mucosicola DSM 19490: genome-scale metabolic model of Enterorhabdus mucosicola DSM 19490
Built automatically with CarveMe from the RefSeq genome (Machado et al. 2018, PMID 30192979).

The model has 1075 reactions, 856 metabolites and 431 genes. Metabolites by compartment: cytosol 619, periplasm 125, extracellular space 112.
The model file names no subsystems; reactions are grouped by the subsystem or pathway that their identifiers have in BiGG, VMH, KEGG or MetaCyc, so a group may be only a fragment of its pathway.

Subsystems (reactions, genes):
- Exchange and demand reactions: 112, 0
- Cell Envelope Biosynthesis: 100, 36
- Glycerophospholipid metabolism: 88, 9
- Cofactor and Prosthetic Group Biosynthesis: 87, 67
- Transport, Inner Membrane: 76, 18
- Nucleotide Salvage Pathway: 72, 35
- Transport: 52, 37
- Alternate Carbon Metabolism: 39, 36
- Transport, Outer Membrane Porin: 36, 0
- Inorganic Ion Transport and Metabolism: 29, 16
- Transport, extracellular: 28, 19
- Membrane Lipid Metabolism: 27, 8
- Purine and Pyrimidine Biosynthesis: 22, 22
- Arginine and proline metabolism: 20, 13
- Tyrosine, Tryptophan, and Phenylalanine Metabolism: 17, 21
- Glycolysis / Gluconeogenesis: 14, 11
- Valine, leucine, and isoleucine metabolism: 12, 10
- Methionine Metabolism: 12, 8
- Threonine and Lysine Metabolism: 11, 10
- Amino Acid Metabolism: 10, 7
- Cysteine Metabolism: 10, 6
- Histidine metabolism: 10, 9
- PHAs Metabolism: 8, 1
- Citric Acid Cycle: 8, 7
- Energy Metabolism: 8, 11
- Reactions with no subsystem: 7, 5
- Pyruvate metabolism: 6, 4
- Folate Metabolism: 6, 5
- Alanine and Aspartate Metabolism: 6, 7
- Glycine and Serine Metabolism: 6, 7
- Glutamate metabolism: 6, 7
- Vitamins and Cofactor Biosynthesis: 6, 4
- Murein Recycling: 5, 3
- Lipids: 5, 2
- Murein Biosynthesis: 5, 5
- Oxidative Phosphorylation: 5, 8
- Pentose phosphate pathway: 5, 5
- Nucleotide Metabolism: 4, 4
- Methylglyoxal Metabolism: 4, 3
- Amino acids and related molecules: 4, 3
- Valine, leucine and isoleucine degradation: 4, 1
- Fatty acid activation: 4, 3
- Fatty Acid Metabolism: 4, 0
- Anaplerotic Reactions: 4, 5
- Lipopolysaccharide Biosynthesis / Recycling: 4, 0
- Fatty Acid Degradation: 3, 5
- Butanoate metabolism: 3, 2
- Lysine biosynthesis: 3, 2
- Nitrogen metabolism: 3, 2
- Fructose and mannose metabolism: 3, 3
- Galactose metabolism: 3, 2
- Sulfur metabolism: 3, 1
- Tryptophan metabolism: 2, 2
- Aromatic Compound degradation: 2, 0
- Riboflavin metabolism: 2, 2
- Polyprenyl Metabolism: 2, 1
- Transport, Outer Membrane: 2, 0
- Central Metabolism: 2, 2
- NAD Metabolism: 2, 1
- Biomass and maintenance functions: 2, 3
- Phenylalanine metabolism: 2, 0
- Respiration: 2, 1
- Ubiquinone and other terpenoid-quinone biosynthesis: 1, 1
- Propanoate metabolism: 1, 1
- Nucleotides: 1, 1
- IMP Biosynthesis: 1, 1
- Glycerolipid metabolism: 1, 2
- ARG transport: 1, 1
- Coenzymes and prosthetic groups: 1, 0
- Pyrimidine metabolism: 1, 1
- Methane metabolism: 1, 2
- Wood Ljungadhl Pathway: 1, 2
- Putative Transporters: 1, 1
- Photosynthesis: 1, 1
- Nicotinate and nicotinamide metabolism: 1, 1
- Purine metabolism: 1, 1
- Other: 1, 0
- Folate biosynthesis: 1, 0
- TCA cycle: 1, 3
- CoA Biosynthesis: 1, 1
- Nucleotides and nucleic acids: 1, 1
- Vitamin B6 metabolism: 1, 1
- Secondary transporters: 1, 0
- Cofactor Metabolism: 1, 1
- FUM transport: 1, 0
- Lipopolysaccharide biosynthesis: 1, 1
- Glycine, serine, alanine, and threonine metabolism: 1, 1
- Thiamine metabolism: 1, 0

Biomass reaction Biomass reaction: 0.000215957 10-Formyltetrahydrofolate + 0.497466 L-Alanine + 0.000215957 S-Adenosyl-L-methionine + 0.286451 L-Arginine + 0.233442 L-Asparagine + 0.233442 L-Aspartate + 52.4155 ATP + 0.00504062 Calcium + 0.00504062 Chloride + 0.000557809 Coenzyme A + 9.68419e-05 Co2+ + 0.129292 CTP + 0.000686609 Cu2+ + 0.0886878 L-Cysteine + 0.0253397 DATP + 0.0261638 DCTP + 0.0261638 DGTP + 0.0253397 DTTP + 0.000215957 Flavin adenine dinucleotide oxidized + 0.00650293 Fe2+ + 0.00756142 Fe3+ + 0.254849 L-Glutamine + 0.254849 L-Glutamate + 0.59329 Glycine + 0.208303 GTP + 47.0666 H2O + 0.0917461 L-Histidine + 0.281354 L-Isoleucine + 0.189029 Potassium + 0.436303 L-Leucine + 0.332324 L-Lysine + 0.148832 L-Methionine + 0.00840103 Magnesium + 0.000215957 5,10-Methylenetetrahydrofolate + 0.000669178 Mn2+ + 9.68419e-05 Menaquinol 8 + 0.00177318 Nicotinamide adenine dinucleotide + 0.000432883 Nicotinamide adenine dinucleotide phosphate + 0.179414 L-Phenylalanine + 0.214074 L-Proline + 0.000215957 Pyridoxal 5'-phosphate + 0.000215957 Riboflavin + 0.208977 L-Serine + 0.004201 Sulfate + 0.000215957 5,6,7,8-Tetrahydrofolate + 0.000215957 Thiamine diphosphate + 0.245675 L-Threonine + 0.0550478 L-Tryptophan + 0.133541 L-Tyrosine + 0.0968419 Undecaprenyl-diphospho-N-acetylmuramoyl-(N-acetylglucosamine)-L-ala-D-glu-meso-2,6-diaminopimeloyl-D-ala-D-ala + 0.139553 UTP + 0.409798 L-Valine + 0.000330231 Zinc => 52.2462 ADP + 52.2462 H+ + 52.242 Phosphate + 0.749462 Diphosphate